Glycolysis / Gluconeogenesis in Bifidobacterium pseudocatenulatum
Subsystem of 28026.0 (lanl/friendlyNets), a genome-scale metabolic model of Bifidobacterium pseudocatenulatum. It holds 11 reactions and 15 genes.
The model file names no subsystems; reactions are grouped by the subsystem or pathway that their identifiers have in BiGG, VMH, KEGG or MetaCyc, so a group may be only a fragment of its pathway.

- NAD + Phosphate + Glyceraldehyde3-phosphate <-> 1,3-Bisphospho-D-glycerate + NADH + H+ in the cytosol. D-Glyceraldehyde-3-phosphate:NAD+ oxidoreductase(phosphorylating) (EC 1.2.1.12, 1.2.1.59), encoded by QTL81162.1.
- ATP + 3-Phosphoglycerate <-> ADP + 1,3-Bisphospho-D-glycerate in the cytosol. ATP:3-phospho-D-glycerate 1-phosphotransferase (EC 2.7.2.3), encoded by QTL80858.1.
- beta-D-Glucose 6-phosphate <-> D-fructose-6-phosphate in the cytosol. beta-D-Glucose 6-phosphate ketol-isomerase (EC 5.3.1.9), encoded by QTL81809.1.
- NAD + L-Lactate <-> NADH + Pyruvate + H+ in the cytosol. (S)-Lactate:NAD+ oxidoreductase (EC 1.1.1.27), encoded by QTL81193.1 or QTL81609.1.
- ATP + Pyruvate -> ADP + Phosphoenolpyruvate + H+ in the cytosol. ATP:pyruvate 2-O-phosphotransferase (EC 2.7.1.40), encoded by QTL82250.1.
- 2-Phospho-D-glycerate <-> H2O + Phosphoenolpyruvate in the cytosol. 2-phospho-D-glycerate hydro-lyase (phosphoenolpyruvate-forming) (EC 4.2.1.11), encoded by QTL82218.1.
- Pyruvate + TPP + H+ -> 2-Hydroxyethyl-ThPP + CO2 in the cytosol. pyruvate:thiamin diphosphate acetaldehydetransferase (decarboxylating) (EC 1.2.4.1, 2.2.1.6, 4.1.1.1), encoded by QTL81793.1 and QTL81794.1.
- Glyceraldehyde3-phosphate <-> Glycerone-phosphate in the cytosol. D-glyceraldehyde-3-phosphate aldose-ketose-isomerase (EC 5.3.1.1), encoded by QTL80859.1.
- 2-Phospho-D-glycerate <-> 3-Phosphoglycerate in the cytosol. 2-Phospho-D-glycerate 2,3-phosphomutase (EC 5.4.2.1, 5.4.2.11, 5.4.2.12), encoded by QTL81952.1.
- Ethanol + NAD <-> NADH + H+ + Acetaldehyde in the cytosol. Ethanol:NAD+ oxidoreductase (EC 1.1.1.1, 1.1.1.71), encoded by QTL82082.1 or QTL81892.1.
- Glucose-1-phosphate <-> D-glucose-6-phosphate in the cytosol. alpha-D-Glucose 1-phosphate 1,6-phosphomutase (EC 5.4.2.2, 5.4.2.5), encoded by QTL82235.1 or QTL81933.1.

Genes: QTL82250.1, QTL81162.1, QTL81809.1, QTL81193.1, QTL81609.1, QTL80859.1, QTL80858.1, QTL81952.1, QTL82082.1, QTL81892.1, QTL81793.1, QTL81794.1, QTL82218.1, QTL82235.1, QTL81933.1